One subsystem of BiGGr 562_61462, a genome-scale metabolic model of Escherichia coli (genome 562.61462): 208 reactions and 192 genes.
The model file names no subsystems; reactions are grouped by the subsystem or pathway that their identifiers have in BiGG, VMH, KEGG or MetaCyc, so a group may be only a fragment of its pathway.

1. phosphopentomutase, EC 5.4.2, 5.4.2.2, 5.4.2.7
   alpha-D-ribose 1-phosphate(2-) <-> D-ribofuranose 5-phosphate(2-)  (cytosol)
   Genes: NKLFFJBJ_00134
   Rhea 18793

2. ribose 5-phosphate phosphatase
   H2O + D-ribofuranose 5-phosphate(2-) -> phosphate + D-ribofuranose  (cytosol)
   Genes: NKLFFJBJ_01058 or NKLFFJBJ_03107 or NKLFFJBJ_00844 or NKLFFJBJ_02682 or NKLFFJBJ_04237
   Rhea 29471

3. ribokinase, EC 2.7.1.15
   ATP(4-) + D-ribofuranose -> ADP(3-) + hydron + D-ribofuranose 5-phosphate(2-)  (cytosol)
   Genes: NKLFFJBJ_04299
   Rhea 13697

4. Propionate kinase, EC 2.7.2.15
   ADP(3-) + propanoyl phosphate(2-) <-> ATP(4-) + propionate  (cytosol)
   Genes: NKLFFJBJ_03585
   Rhea 23148

5. xylulokinase, EC 2.7.1.17
   ATP(4-) + D-xylulose -> ADP(3-) + hydron + D-xylulose 5-phosphate(2-)  (cytosol)
   Genes: NKLFFJBJ_00227 or NKLFFJBJ_04077
   Rhea 10964

6. galactokinase, EC 2.7.1.6
   ATP(4-) + alpha-D-galactose <-> ADP(3-) + alpha-D-galactose 1-phosphate(2-) + hydron  (cytosol)
   Genes: NKLFFJBJ_00933
   Rhea 13553

7. UDPglucose--hexose-1-phosphate uridylyltransferase, EC 2.7.7.12
   alpha-D-galactose 1-phosphate(2-) + UDP-alpha-D-glucose(2-) <-> D-glucopyranose 1-phosphate(2-) + UDP-alpha-D-galactose(2-)  (cytosol)
   Genes: NKLFFJBJ_00934

8. phosphoglucomutase, EC 5.4.2.2, 5.4.2.5, 5.4.2.8
   D-glucopyranose 1-phosphate(2-) <-> D-glucopyranose 6-phosphate(2-)  (cytosol)
   Genes: NKLFFJBJ_03107 or NKLFFJBJ_00857

9. alpha,alpha-trehalose-phosphate synthase (UDP-forming), EC 2.4.1.15
   D-glucopyranose 6-phosphate(2-) + UDP-alpha-D-glucose(2-) -> hydron + alpha,alpha-trehalose 6-phosphate(2-) + UDP(3-)  (cytosol)
   Genes: NKLFFJBJ_02240
   Rhea 18889

10. Cinnamate dioxygenase, EC 1.14.12.19
   trans-cinnamate + hydron + NADH(2-) + dioxygen -> (E)-3-[(5S,6R)-5,6-dihydroxycyclohexa-1,3-dienyl]acrylate + NAD(1-)  (cytosol)
   Genes: NKLFFJBJ_02955 and NKLFFJBJ_02951 and NKLFFJBJ_02953 and NKLFFJBJ_02952
   Rhea 25058

11. 2,3-dihydroxycinnamate dehydrogenase, EC 1.3.1.87
   (E)-3-[(5S,6R)-5,6-dihydroxycyclohexa-1,3-dienyl]acrylate + NAD(1-) -> trans-caffeate + hydron + NADH(2-)  (cytosol)
   Genes: NKLFFJBJ_02954

12. 2,3-dihydroxycinnamate 1,2-dioxygenase, EC 1.13.11.16
   trans-caffeate + dioxygen -> hydron + 2-hydroxy-6-oxonona-2,4,7-trienedioate  (cytosol)
   Genes: NKLFFJBJ_00515

13. lacaldehyde reductase (S-propane-1,2-diol forming), EC 1.1.1.77
   hydron + (S)-lactaldehyde + NADH(2-) <-> (S)-propane-1,2-diol + NAD(1-)  (cytosol)
   Genes: NKLFFJBJ_03229
   Rhea 15933

14. aldehyde dehydrogenase (butanal, NAD)
   butanal + H2O + NAD(1-) -> butyrate + 2 hydron + NADH(2-)  (cytosol)
   Rhea 69088

15. Acetyl-CoA:butyrate-CoA transferase, EC 2.8.3.8
   acetyl-CoA(4-) + butyrate -> acetate + butyryl-CoA(4-)  (cytosol)
   Genes: NKLFFJBJ_02606 and NKLFFJBJ_02605
   Rhea 30071

16. alcohol dehydrogenase (glycerol), EC 1.1.1.21, 1.1.1.72
   D-glyceraldehyde + hydron + NADH(2-) <-> glycerol + NAD(1-)  (cytosol)
   Genes: NKLFFJBJ_01822 or NKLFFJBJ_01519
   Rhea 30027

17. glycerol kinase, EC 2.7.1.30
   ATP(4-) + glycerol -> ADP(3-) + sn-glycerol 3-phosphate(2-) + hydron  (cytosol)
   Genes: NKLFFJBJ_04480
   Rhea 21644

18. glycerol-3-phosphatase, EC 3.1.3.2, 3.1.3.21
   sn-glycerol 3-phosphate(2-) + H2O -> glycerol + phosphate  (cytosol)
   Genes: NKLFFJBJ_01058 or NKLFFJBJ_00844
   Rhea 66372

19. Glycerol dehydrogenase, EC 1.1.1.6
   glycerol + NAD(1-) -> dihydroxyacetone + hydron + NADH(2-)  (cytosol)
   Genes: NKLFFJBJ_03323
   Rhea 13769

20. Dihydroxyacetone phosphotransferase, EC 2.7.1.121
   dihydroxyacetone + phosphonatoenolpyruvate -> glycerone phosphate(2-) + pyruvate  (cytosol)
   Genes: NKLFFJBJ_01476 and NKLFFJBJ_01474 and NKLFFJBJ_02821 and NKLFFJBJ_02820 and NKLFFJBJ_01475
   Rhea 18381

21. Rhamnulose-1-phosphate aldolase, EC 4.1.2.19
   L-rhamnulose 1-phosphate(2-) <-> glycerone phosphate(2-) + (S)-lactaldehyde  (cytosol)
   Genes: NKLFFJBJ_04456
   Rhea 19689

22. Tagatose-bisphosphate aldolase, EC 4.1.2.40
   D-tagatofuranose 1,6-bisphosphate(4-) <-> glycerone phosphate(2-) + glyceraldehyde 3-phosphate(2-)  (cytosol)
   Genes: (NKLFFJBJ_03600 and NKLFFJBJ_03607) or (NKLFFJBJ_02474 and NKLFFJBJ_02475)

23. glycerol-3-phosphate dehydrogenase (NADP), EC 1.1.1.94
   sn-glycerol 3-phosphate(2-) + NADP(3-) <-> glycerone phosphate(2-) + hydron + NADPH(4-)  (cytosol)
   Genes: NKLFFJBJ_04125
   Rhea 11096

24. L-fuculose 1-phosphate aldolase, EC 4.1.2.17
   L-fuculose 1-phosphate(2-) <-> glycerone phosphate(2-) + (S)-lactaldehyde  (cytosol)
   Genes: NKLFFJBJ_03230
   Rhea 12933

25. alkaline phosphatase, EC 3.1.3, 3.1.3.1, 3.1.3.2
   glycerone phosphate(2-) + H2O -> dihydroxyacetone + phosphate  (cytosol)
   Genes: NKLFFJBJ_03107
   Rhea 51728

26. lactaldehyde dehydrogenase, EC 1.2.1.22
   H2O + (S)-lactaldehyde + NAD(1-) -> 2 hydron + (S)-lactate + NADH(2-)  (cytosol)
   Genes: NKLFFJBJ_01750
   Rhea 14277

27. sorbitol-6-phosphate dehydrogenase, EC 1.1.1.140
   NAD(1-) + D-glucitol 6-phosphate(2-) <-> beta-D-fructofuranose 6-phosphate(2-) + hydron + NADH(2-)  (cytosol)
   Genes: NKLFFJBJ_03125
   Rhea 19837

28. mannose-6-phosphate isomerase, EC 5.3.1.8
   alpha-D-mannose 6-phosphate(2-) <-> beta-D-fructofuranose 6-phosphate(2-)  (cytosol)
   Genes: NKLFFJBJ_01943

29. mannitol-1-phosphate 5-dehydrogenase, EC 1.1.1.17
   D-mannitol 1-phosphate(2-) + NAD(1-) <-> beta-D-fructofuranose 6-phosphate(2-) + hydron + NADH(2-)  (cytosol)
   Genes: NKLFFJBJ_04111
   Rhea 19661

30. D-fructose 6-phosphate phosphatase
   beta-D-fructofuranose 6-phosphate(2-) + H2O -> beta-D-fructofuranose + phosphate  (cytosol)
   Genes: NKLFFJBJ_01058 or NKLFFJBJ_04237 or NKLFFJBJ_03107 or NKLFFJBJ_02682 or NKLFFJBJ_04373

31. xylose isomerase, EC 5.3.1.5
   D-glucopyranose <-> beta-D-fructofuranose  (cytosol)
   Genes: NKLFFJBJ_04078

32. hexokinase (D-fructose:ATP), EC 2.7.1.1, 2.7.1.4
   ATP(4-) + beta-D-fructofuranose -> ADP(3-) + beta-D-fructofuranose 6-phosphate(2-) + hydron  (cytosol)
   Genes: NKLFFJBJ_00558

33. Allulose 6-phosphate epimerase, EC 5.1.3, 5.1.3.-
   D-psicose 6-phosphate(2-) <-> beta-D-fructofuranose 6-phosphate(2-)  (cytosol)
   Genes: GAP

34. Galactitol-1-phosphate dehydrogenase, EC 1.1.1.251, 1.1.1.
   galactitol 1-phosphate(2-) + NAD(1-) <-> hydron + NADH(2-) + D-tagatopyranose 1-phosphate(2-)  (cytosol)
   Genes: NKLFFJBJ_02470

35. Mannonate oxidoreductase, EC 1.1.1.57
   D-mannonate + NAD(1-) <-> D-fructofuranuronate + hydron + NADH(2-)  (cytosol)
   Genes: NKLFFJBJ_01904 and NKLFFJBJ_01905 and NKLFFJBJ_00054

36. glucuronate isomerase (D-glucuronate), EC 5.3.1.12
   D-glucopyranuronate <-> D-fructofuranuronate  (cytosol)
   Genes: NKLFFJBJ_03564
   Rhea 13049

37. tagaturonate reductase, EC 1.1.1.58
   D-altronate + NAD(1-) <-> hydron + NADH(2-) + D-tagaturonate  (cytosol)
   Genes: NKLFFJBJ_01882
   Rhea 17813

38. 2-dehydro-L-gulonate reductase (NADH)
   2-dehydro-L-idonate + hydron + NADH(2-) -> L-idonate + NAD(1-)  (cytosol)
   Genes: NKLFFJBJ_04067
   Rhea 27818

39. L-idonate 5-dehydrogenase, EC 1.1.1.264, 1.1.1.366
   5-dehydro-D-gluconate + hydron + NADH(2-) <-> L-idonate + NAD(1-)  (cytosol)
   Genes: NKLFFJBJ_04861
   Rhea 21172

40. 2,3-dihydroxyphenylpropionate dehydrogenase, EC 1.3.1.87
   3-(cis-5,6-dihydroxycyclohexa-1,3-dienyl)propanoate + NAD(1-) -> 3-(2,3-dihydroxyphenyl)propanoate + hydron + NADH(2-)  (cytosol)
   Genes: NKLFFJBJ_02954
   Rhea 25062

41. 2,3-dihydroxypheylpropionate 1,2-dioxygenase, EC 1.13.11.16
   3-(2,3-dihydroxyphenyl)propanoate + dioxygen -> hydron + 2-hydroxy-6-oxonona-2,4-dienedioate  (cytosol)
   Genes: NKLFFJBJ_00515

42. 2,5-diketo-D-gluconate reductase (NADPH), EC 1.1.1, 1.1.1.215
   2,5-didehydro-D-gluconate + hydron + NADPH(4-) -> 5-dehydro-D-gluconate + NADP(3-)  (cytosol)
   Genes: NKLFFJBJ_04067
   Rhea 27634

43. L-indonate 5-dehydrogenase (NADP), EC 1.1.1.264
   5-dehydro-D-gluconate + hydron + NADPH(4-) -> L-idonate + NADP(3-)  (cytosol)
   Genes: NKLFFJBJ_04861
   Rhea 21176

44. aldehyde dehydrogenase (acetaldehyde, NADP), EC 1.2.1.-, 1.2.1.4, 1.2.1.5
   acetaldehyde + H2O + NADP(3-) -> acetate + 2 hydron + NADPH(4-)  (cytosol)
   Genes: NKLFFJBJ_04103 or NKLFFJBJ_03483 or NKLFFJBJ_03477 or NKLFFJBJ_00680 or NKLFFJBJ_04863
   Rhea 25298

45. 2-dehydro-L-gulonate reductase (NADPH)
   2-dehydro-L-idonate + hydron + NADPH(4-) -> L-idonate + NADP(3-)  (cytosol)
   Genes: NKLFFJBJ_04067
   Rhea 29839

46. gamma-glutamyl-gamma aminobutyric acid dehydrogenase, EC 1.2.1.-
   gamma-glutamyl-gamma-aminobutyraldehyde + H2O + NADP(3-) <-> 4-(L-gamma-glutamylamino)butanoate + 2 hydron + NADPH(4-)  (cytosol)
   Genes: NKLFFJBJ_01649
   Rhea 28410

47. gamma-glutamyl-gamma-aminobutyric acid hydrolase, EC 3.5.1.94
   4-(L-gamma-glutamylamino)butanoate + H2O -> gamma-aminobutyric acid + L-glutamate(1-)  (cytosol)
   Genes: NKLFFJBJ_01647
   Rhea 19737

48. gamma glutamyl putrescine synthase, EC 6.3.1.11
   ATP(4-) + L-glutamate(1-) + 1,4-butanediammonium -> ADP(3-) + gamma-L-glutamylputrescinium(1+) + hydron + phosphate  (cytosol)
   Genes: NKLFFJBJ_01646
   Rhea 13633

49. gamma glutamyl putrescine oxidase
   gamma-L-glutamylputrescinium(1+) + H2O + dioxygen -> gamma-glutamyl-gamma-aminobutyraldehyde + hydrogen peroxide + ammonium  (cytosol)
   Genes: NKLFFJBJ_01650
   Rhea 28414

50. Hydroxypyruvate reductase (NADPH), EC 1.1.1, 1.1.1.79, 1.1.1.81
   hydron + 3-hydroxypyruvate + NADPH(4-) -> D-glycerate + NADP(3-)  (cytosol)
   Genes: NKLFFJBJ_01269 or NKLFFJBJ_04067
   Rhea 18657

51. aldehyde dehydrogenase (propanal, NADP)
   H2O + NADP(3-) + propanal -> 2 hydron + NADPH(4-) + propionate  (cytosol)
   Genes: NKLFFJBJ_04103 or NKLFFJBJ_04863 or NKLFFJBJ_03483
   Rhea 27918

52. 3-keto-L-gulonate 6-phosphate decarboxylase, EC 4.1.1.85
   3-dehydro-L-gulonate 6-phosphate + hydron -> CO2 + L-xylulose 5-phosphate(2-)  (cytosol)
   Genes: NKLFFJBJ_04787 or NKLFFJBJ_04094
   Rhea 14353

53. L-xylulose 5-phosphate 3-epimerase, EC 5.-.-.-, 5.1.3.22
   L-xylulose 5-phosphate(2-) -> L-ribulose 5-phosphate(2-)  (cytosol)
   Genes: NKLFFJBJ_04788 or NKLFFJBJ_04095
   Rhea 18497

54. L-ribulose-phosphate 4-epimerase, EC 5.1.3.4
   L-ribulose 5-phosphate(2-) <-> D-xylulose 5-phosphate(2-)  (cytosol)
   Genes: NKLFFJBJ_00225 or NKLFFJBJ_04789 or NKLFFJBJ_04096
   Rhea 22368

55. 2,3 dioxo-L-gulonate reductase, EC 1.1.1.130
   2,3-diketogulonate + hydron + NADH(2-) -> 3-dehydro-L-gulonate + NAD(1-)  (cytosol)
   Genes: NKLFFJBJ_04088
   Rhea 21924

56. 3-keto-L-gulonate kinase, EC 2.7.1.53
   3-dehydro-L-gulonate + ATP(4-) -> 3-dehydro-L-gulonate 6-phosphate + ADP(3-) + hydron  (cytosol)
   Genes: NKLFFJBJ_04093
   Rhea 28222

57. 2,5-diketo-D-gluconate reductase
   2,5-didehydro-D-gluconate + hydron + NADPH(4-) -> 2-dehydro-L-idonate + NADP(3-)  (cytosol)
   Genes: NKLFFJBJ_03484 or NKLFFJBJ_00377
   Rhea 35111

58. 2-Dehydro-L-gulonate reductase to gluconate (NADH)
   2-dehydro-L-idonate + hydron + NADH(2-) -> D-gluconate + NAD(1-)  (cytosol)
   Genes: NKLFFJBJ_04067

59. 5-keto-D-gluconate 5-reductase
   D-gluconate + NAD(1-) <-> 5-dehydro-D-gluconate + hydron + NADH(2-)  (cytosol)
   Genes: NKLFFJBJ_03274 or NKLFFJBJ_04859
   Rhea 23940

60. 5-dehydro-D-gluconate reductase, EC 1.1.1, 1.1.1.69
   5-dehydro-D-gluconate + hydron + NADPH(4-) -> D-gluconate + NADP(3-)  (cytosol)
   Genes: NKLFFJBJ_04859
   Rhea 23936

61. 1,3-propanediol dehydrogenase
   3-hydroxypropanal + hydron + NADPH(4-) <-> propane-1,3-diol + NADP(3-)  (cytosol)
   Genes: NKLFFJBJ_03483
   Rhea 35599

62. acrylyl-CoA reductase, EC 1.3.1.-, 1.3.1.84
   NADP(3-) + propionyl-CoA(4-) <-> hydron + NADPH(4-) + acryloyl-CoA(4-)  (cytosol)
   Genes: NKLFFJBJ_03720
   Rhea 26454

63. 3-(3-hydroxy-phenyl)propionate hydroxylase, EC 1.14.13.127
   3-(3-hydroxyphenyl)propanoate + hydron + NADH(2-) + dioxygen -> 3-(2,3-dihydroxyphenyl)propanoate + H2O + NAD(1-)  (cytosol)
   Genes: NKLFFJBJ_00514
   Rhea 24785

64. ureidoglycolate dehydrogenase, EC 1.1.1.154, 1.1.1.350
   NAD(1-) + (-)-ureidoglycolate -> hydron + NADH(2-) + oxalurate  (cytosol)
   Genes: NKLFFJBJ_00697
   Rhea 15329

65. Hydroxypyruvate reductase (NADH), EC 1.1.1.26, 1.1.1.29, 1.1.1.81
   hydron + 3-hydroxypyruvate + NADH(2-) -> D-glycerate + NAD(1-)  (cytosol)
   Genes: NKLFFJBJ_01269 or NKLFFJBJ_04067
   Rhea 17905

66. malate decarboxylating oxidoreductase (decarboxylating), EC 1.1.1.83
   (R)-malate(2-) + NAD(1-) -> CO2 + NADH(2-) + pyruvate  (cytosol)
   Genes: NKLFFJBJ_02142
   Rhea 18365

67. Phenylpropanoate Dioxygenase, EC 1.14.12.19
   hydron + NADH(2-) + dioxygen + 3-phenylpropionate -> 3-(cis-5,6-dihydroxycyclohexa-1,3-dienyl)propanoate + NAD(1-)  (cytosol)
   Genes: NKLFFJBJ_02955 and NKLFFJBJ_02951 and NKLFFJBJ_02953 and NKLFFJBJ_02952
   Rhea 20357

68. L-galactonate oxidoreductase, EC 1.1.1.
   L-galactonate + NAD(1-) -> hydron + NADH(2-) + D-tagaturonate  (cytosol)
   Genes: NKLFFJBJ_00106
   Rhea 30183

69. 3-hydroxycinnamate hydroxylase, EC 1.14.13.127
   trans-3-coumarate + hydron + NADH(2-) + dioxygen -> trans-caffeate + H2O + NAD(1-)  (cytosol)
   Genes: NKLFFJBJ_00514

70. 7-?-hydroxysteroid dehydrogenase
   Cholate c + NAD(1-) -> 3alpha,12alpha-dihydroxy-7-oxo-5beta-cholanate + hydron + NADH(2-)  (cytosol)
   Genes: NKLFFJBJ_01950
   Rhea 19409

71. Propane-1,2-diol:NADP+ 1-oxidoreductase, EC 1.1.1
   hydron + (R)-lactaldehyde + NADPH(4-) -> (R)-propane-1,2-diol + NADP(3-)  (cytosol)
   Genes: NKLFFJBJ_00491

72. oxepin-CoA hydrolase/ 3-oxo-5,6-dehydrosuberyl-CoA semialdehyde dehydrogenase (NADP+)
   2-oxepin-2(3H)-ylideneacetyl-CoA(4-) + 2 H2O + NADP(3-) -> 3-oxo-5,6-dehydrosuberyl-CoA(5-) + 2 hydron + NADPH(4-)  (cytosol)
   Genes: GAP
   Rhea 34875

73. 3-oxo-5,6-dehydrosuberyl-CoA thiolase, EC 2.3.1.223
   3-oxo-5,6-dehydrosuberyl-CoA(5-) + coenzyme A(4-) -> 2,3-didehydroadipoyl-CoA(5-) + acetyl-CoA(4-)  (cytosol)
   Genes: GAP
   Rhea 34799

74. 2,3-dehydroadipyl-CoA hydratase, EC 4.2.1.17
   2,3-didehydroadipoyl-CoA(5-) + H2O <-> (3S)-hydroxyadipyl-CoA(5-)  (cytosol)
   Genes: GAP

75. 3-hydroxyadipyl-CoA dehydrogenase (NAD+), EC 1.1.1.157, 1.1.1.35
   (3S)-hydroxyadipyl-CoA(5-) + NAD(1-) <-> hydron + NADH(2-) + 3-oxoadipyl-CoA(5-)  (cytosol)
   Genes: GAP
   Rhea 34851

76. Methylmalonyl-CoA decarboxylase, EC 4.1.1.41, 4.1.1.9
   hydron + (S)-methylmalonyl-CoA(5-) -> CO2 + propionyl-CoA(4-)  (cytosol)
   Genes: NKLFFJBJ_03343
   Rhea 61340

77. Propanoyl-CoA: succinate CoA-transferase, EC 2.8.3.1
   propionyl-CoA(4-) + succinate(2-) -> propionate + succinyl-CoA(5-)  (cytosol)
   Genes: NKLFFJBJ_03344
   Rhea 28010

78. acetate-CoA ligase (ADP-forming), EC 6.2.1.13
   ATP(4-) + coenzyme A(4-) + propionate -> ADP(3-) + phosphate + propionyl-CoA(4-)  (cytosol)
   Genes: NKLFFJBJ_04647 or NKLFFJBJ_00501
   Rhea 29843

79. Phosphate acetyltransferase, EC 2.3.1.222, 2.3.1.8
   phosphate + propionyl-CoA(4-) -> coenzyme A(4-) + propanoyl phosphate(2-)  (cytosol)
   Genes: NKLFFJBJ_02686
   Rhea 28046

80. maltose O-acetyltransferase, EC 2.3.1.79
   acetyl-CoA(4-) + maltose <-> 1-O-acetylmaltose + coenzyme A(4-)  (cytosol)
   Genes: NKLFFJBJ_00632
   Rhea 10456

81. D-glucose O-acetyltransferase, EC 2.3.1.79
   acetyl-CoA(4-) + D-glucopyranose <-> 6-O-acetyl-beta-D-glucose + coenzyme A(4-)  (cytosol)
   Genes: NKLFFJBJ_00632

82. 2-Oxobutanoate formate lyase, EC 2.3.1, 2.3.1.54
   2-oxobutanoate + coenzyme A(4-) -> formate + propionyl-CoA(4-)  (cytosol)
   Genes: (NKLFFJBJ_01146 and NKLFFJBJ_01147 and NKLFFJBJ_02996) or (NKLFFJBJ_01146 and NKLFFJBJ_01147) or (NKLFFJBJ_01146 and NKLFFJBJ_03584)
   Rhea 28054

83. Formyl-CoA Transferase, EC 2.8.3.16
   formyl-CoA(4-) + oxalate(2-) <-> formate + oxalyl-CoA(5-)  (cytosol)
   Genes: NKLFFJBJ_02777
   Rhea 16545

84. Oxalyl-CoA decarboxylase, EC 4.1.1.8
   hydron + oxalyl-CoA(5-) -> CO2 + formyl-CoA(4-)  (cytosol)
   Genes: NKLFFJBJ_02776
   Rhea 19333

85. 2-methylcitrate synthase, EC 2.3.3.5
   H2O + oxaloacetate(2-) + propionyl-CoA(4-) -> 2-methylcitrate(3-) + coenzyme A(4-) + hydron  (cytosol)
   Genes: NKLFFJBJ_00499
   Rhea 57492

86. 2-methylcitrate dehydratase, EC 4.2.1.79
   2-methylcitrate(3-) -> (Z)-but-2-ene-1,2,3-tricarboxylate + H2O  (cytosol)
   Genes: NKLFFJBJ_00500
   Rhea 57496

87. 2-methylisocitrate dehydratase, EC 4.2.1.99
   (Z)-but-2-ene-1,2,3-tricarboxylate + H2O <-> (2S,3R)-3-hydroxybutane-1,2,3-tricarboxylate  (cytosol)
   Genes: NKLFFJBJ_00281
   Rhea 17941

88. methylisocitrate lyase, EC 4.1.3.30
   (2S,3R)-3-hydroxybutane-1,2,3-tricarboxylate <-> pyruvate + succinate(2-)  (cytosol)
   Genes: NKLFFJBJ_00497
   Rhea 16809

89. 2-dehydro-3-deoxy-6-phosphogalactonate aldolase, EC 4.1.2.21, 4.1.2.55
   6-phosphonato-2-dehydro-3-deoxy-D-galactate(3-) <-> glyceraldehyde 3-phosphate(2-) + pyruvate  (cytosol)
   Genes: NKLFFJBJ_04233

90. Glyceraldehyde-3-phosphate phosphatase
   glyceraldehyde 3-phosphate(2-) + H2O -> D-glyceraldehyde + phosphate  (cytosol)
   Genes: NKLFFJBJ_02064

91. 2-dehydro-3-deoxy-D-arabinonate Aldolase
   2-dehydro-3-deoxy-D-arabinonate <-> (Z)-1,2-ethenediol + pyruvate  (cytosol)
   Genes: NKLFFJBJ_00022

92. 2-keto-3-deoxy-L-rhamnonate aldolase
   2-dehydro-3-deoxy-L-rhamnonate <-> (S)-lactaldehyde + pyruvate  (cytosol)
   Genes: NKLFFJBJ_02634
   Rhea 25784

93. lacaldehyde reductase (S-propane-1,2-diol forming)
   hydron + (S)-lactaldehyde + NADPH(4-) -> (S)-propane-1,2-diol + NADP(3-)  (cytosol)
   Genes: NKLFFJBJ_00491

94. phenylacetate-CoA ligase, EC 6.2.1.30
   ATP(4-) + coenzyme A(4-) + phenylacetate -> adenosine 5'-monophosphate(2-) + phenylacetyl-CoA(4-) + diphosphate(3-)  (cytosol)
   Genes: GAP
   Rhea 20956

95. phenylacetyl-CoA thioesterase
   H2O + phenylacetyl-CoA(4-) -> coenzyme A(4-) + hydron + phenylacetate  (cytosol)
   Genes: GAP
   Rhea 70427

96. 2,5-diketo-D-gluconate reductase (NADH)
   2,5-didehydro-D-gluconate + hydron + NADH(2-) -> 5-dehydro-D-gluconate + NAD(1-)  (cytosol)
   Genes: NKLFFJBJ_04067
   Rhea 30103

97. 3-Hydroxypropanal Dehydrogenase
   3-hydroxypropanal + H2O + NAD(1-) -> 3-hydroxypropionate + 2 hydron + NADH(2-)  (cytosol)
   Genes: NKLFFJBJ_01649
   Rhea 59432

98. 2-Dehydro-L-gulonate reductase to gluconate (NADPH)
   2-dehydro-L-idonate + hydron + NADPH(4-) -> D-gluconate + NADP(3-)  (cytosol)
   Genes: NKLFFJBJ_04067

99. NADPH-dependent curcumin reductase
   curcumin + hydron + NADPH(4-) -> dihydrocurcumin + NADP(3-)  (cytosol)
   Genes: NKLFFJBJ_01784
   Rhea 34819

100. NADPH-dependent dihydrocurcumin reductase
   dihydrocurcumin + hydron + NADPH(4-) -> NADP(3-) + tetrahydrocurcumin  (cytosol)
   Genes: NKLFFJBJ_01784
   Rhea 34811

101. 3-sulfolactaldehyde reductase
   hydron + NADH(2-) + 3-sulfolactaldehyde(1-) -> 3-sulfopropanediol(1-) + NAD(1-)  (cytosol)
   Genes: NKLFFJBJ_04435

102. aldehyde dehydrogenase (phenylacetaldehyde, NAD), EC 1.2.1.39, 1.2.1.5
   H2O + NAD(1-) + phenylacetaldehyde <-> 2 hydron + NADH(2-) + phenylacetate  (cytosol)
   Genes: GAP
   Rhea 21392

103. myo-Inositol:oxygen oxidoreductase, EC 1.13.99.1
   myo-inositol + dioxygen <-> D-glucopyranuronate + H2O + hydron  (cytosol)
   Genes: NKLFFJBJ_03973
   Rhea 23696

104. ring 1,2-phenylacetyl-CoA epoxidase (NADPH)
   hydron + NADPH(4-) + dioxygen + phenylacetyl-CoA(4-) -> H2O + NADP(3-) + 2-(1,2-epoxy-1,2-dihydrophenyl)acetyl-CoA(4-)  (cytosol)
   Genes: GAP
   Rhea 32171

105. ring 1,2-epoxyphenylacetyl-CoA isomerase (oxepin-CoA forming)
   2-(1,2-epoxy-1,2-dihydrophenyl)acetyl-CoA(4-) <-> 2-oxepin-2(3H)-ylideneacetyl-CoA(4-)  (cytosol)
   Genes: GAP
   Rhea 31843

106. Methylmalonyl-CoA mutase
   succinyl-CoA(5-) -> (S)-methylmalonyl-CoA(5-)  (cytosol)
   Genes: NKLFFJBJ_03341

107. acetyl-CoA:acetoacetyl-CoA transferase, EC 2.8.3.8, 2.8.3.9
   acetoacetate + acetyl-CoA(4-) -> acetoacetyl-CoA(4-) + acetate  (cytosol)
   Genes: (NKLFFJBJ_02606 and NKLFFJBJ_02605) or NKLFFJBJ_02030
   Rhea 27806

108. Acetyl-CoA:hexanoate-CoA transferase, EC 2.8.3.8
   acetyl-CoA(4-) + hexanoate -> acetate + hexanoyl-CoA(4-)  (cytosol)
   Genes: NKLFFJBJ_02606 and NKLFFJBJ_02605

109. glucuronate isomerase (D-galacturonate), EC 5.3.1.12
   aldehydo-D-galacturonate <-> D-tagaturonate  (cytosol)
   Genes: NKLFFJBJ_03564
   Rhea 27702

110. 2-hydroxy-6-ketonona-2,4-dienedioic acid hydrolase, EC 3.7.1.14
   H2O + 2-hydroxy-6-oxonona-2,4-dienedioate -> hydron + 2-oxopent-4-enoate + succinate(2-)  (cytosol)
   Genes: NKLFFJBJ_00516

111. 2-oxopent-4-enoate hydratase, EC 4.2.1.80
   H2O + 2-oxopent-4-enoate -> (S)-4-hydroxy-2-oxopentanoate  (cytosol)
   Genes: NKLFFJBJ_00517

112. 4-hydroxy-2-oxopentanoate aldolase, EC 4.1.2, 4.1.2.n4, 4.1.3.39
   (S)-4-hydroxy-2-oxopentanoate -> acetaldehyde + pyruvate  (cytosol)
   Genes: NKLFFJBJ_00519
   Rhea 22624

113. 2-hydroxy-6-ketononotrienedioate hydrolase, EC 3.7.1.14
   H2O + 2-hydroxy-6-oxonona-2,4,7-trienedioate -> fumarate(2-) + hydron + 2-oxopent-4-enoate  (cytosol)
   Genes: NKLFFJBJ_00516

114. trehalose-6-phosphate hydrolase, EC 3.2.1.122, 3.2.1.93
   H2O + alpha,alpha-trehalose 6-phosphate(2-) -> D-glucopyranose 6-phosphate(2-) + D-glucopyranose  (cytosol)
   Genes: NKLFFJBJ_04833
   Rhea 23008

115. Fructoselysine phosphate deglycase
   fructoselysine 6-phosphate(1-) + H2O <-> D-glucopyranose 6-phosphate(2-) + L-lysinium(1+)  (cytosol)
   Genes: GAP
   Rhea 28382

116. trehalose-phosphatase, EC 3.1.3.12
   H2O + alpha,alpha-trehalose 6-phosphate(2-) -> phosphate + alpha,alpha-trehalose  (cytosol)
   Genes: NKLFFJBJ_02241
   Rhea 23420

117. alpha,alpha-trehalase, EC 3.2.1.28
   H2O + alpha,alpha-trehalose -> 2 D-glucopyranose  (cytosol)
   Genes: NKLFFJBJ_04022

118. UDPglucose 4-epimerase, EC 5.1.3.2
   UDP-alpha-D-glucose(2-) <-> UDP-alpha-D-galactose(2-)  (cytosol)
   Genes: NKLFFJBJ_00935
   Rhea 22168

119. hexokinase (D-mannose:ATP), EC 2.7.1.1, 2.7.1.7
   ATP(4-) + D-mannopyranose -> ADP(3-) + hydron + alpha-D-mannose 6-phosphate(2-)  (cytosol)

120. phosphomannomutase, EC 5.4.2.8
   alpha-D-mannose 1-phosphate(2-) <-> alpha-D-mannose 6-phosphate(2-)  (cytosol)
   Genes: NKLFFJBJ_02430

121. mannose 6-phosphate phosphatase
   H2O + alpha-D-mannose 6-phosphate(2-) -> D-mannopyranose + phosphate  (cytosol)
   Genes: NKLFFJBJ_01058 or NKLFFJBJ_02064 or NKLFFJBJ_04237 or NKLFFJBJ_04373

122. L-ribulokinase (L-ribulose), EC 2.7.1.16
   ATP(4-) + L-ribulose -> ADP(3-) + hydron + L-ribulose 5-phosphate(2-)  (cytosol)
   Genes: NKLFFJBJ_00227
   Rhea 22072

123. 2-dehydro-3-deoxygluconokinase, EC 2.7.1.178, 2.7.1.45
   2-dehydro-3-deoxy-D-gluconate + ATP(4-) -> 2-dehydro-3-deoxy-6-phosphonato-D-gluconate(3-) + ADP(3-) + hydron  (cytosol)
   Genes: NKLFFJBJ_04029
   Rhea 14797

124. fructose-1-phosphate kinase, EC 2.7.1.56
   ATP(4-) + beta-D-fructofuranose 1-phosphate(2-) -> ADP(3-) + beta-D-fructofuranose 1,6-bisphosphate(4-) + hydron  (cytosol)
   Genes: NKLFFJBJ_02549
   Rhea 14213

125. L-fuculokinase, EC 2.7.1.51
   ATP(4-) + L-fuculose -> ADP(3-) + L-fuculose 1-phosphate(2-) + hydron  (cytosol)
   Genes: NKLFFJBJ_03234
   Rhea 12376

126. N-acetyl-D-mannosamine kinase, EC 2.7.1.60
   N-acetyl-D-mannosamine + ATP(4-) -> N-acetyl-D-mannopyranosamine 6-phosphate(2-) + ADP(3-) + hydron  (cytosol)
   Genes: NKLFFJBJ_03689

127. N-acetylmannosamine 6-phosphate epimerase, EC 5.1.3.9
   N-acetyl-D-mannopyranosamine 6-phosphate(2-) <-> N-acetyl-D-glucosamine 6-phosphate(2-)  (cytosol)
   Genes: NKLFFJBJ_03690

128. N-acetylglucosamine-6-phosphate deacetylase, EC 3.5.1.25
   N-acetyl-D-glucosamine 6-phosphate(2-) + H2O -> acetate + alpha-D-glucosamine 6-phosphate(1-)  (cytosol)
   Genes: NKLFFJBJ_00846

129. glucosamine-6-phosphate deaminase, EC 3.5.99.6
   alpha-D-glucosamine 6-phosphate(1-) + H2O -> beta-D-fructofuranose 6-phosphate(2-) + ammonium  (cytosol)
   Genes: NKLFFJBJ_00847
   Rhea 12172

130. 2-dehydro-3-deoxygalactonokinase, EC 2.7.1.178, 2.7.1.58
   2-dehydro-3-deoxy-D-galactonate + ATP(4-) -> 6-phosphonato-2-dehydro-3-deoxy-D-galactate(3-) + ADP(3-) + hydron  (cytosol)
   Genes: NKLFFJBJ_04234
   Rhea 16525

131. ribose 1-phosphokinase
   ATP(4-) + alpha-D-ribose 1-phosphate(2-) -> ADP(3-) + hydron + alpha-D-ribose 1,5-bisphosphate(4-)  (cytosol)
   Rhea 29775

132. ribose-1,5-bisphosphokinase, EC 2.7.4.23
   ATP(4-) + alpha-D-ribose 1,5-bisphosphate(4-) -> ADP(3-) + 5-O-phosphonato-alpha-D-ribofuranosyl diphosphate(5-)  (cytosol)
   Genes: NKLFFJBJ_04670
   Rhea 20109

133. rhamnulokinase, EC 2.7.1.5
   ATP(4-) + L-rhamnulose -> ADP(3-) + hydron + L-rhamnulose 1-phosphate(2-)  (cytosol)
   Genes: NKLFFJBJ_04458
   Rhea 20117

134. L-xylulokinase, EC 2.7.1.53
   ATP(4-) + L-xylulose -> ADP(3-) + hydron + L-xylulose 5-phosphate(2-)  (cytosol)
   Genes: NKLFFJBJ_00227 or NKLFFJBJ_04093
   Rhea 18869

135. 6-deoxy-6-sulfofructose kinase
   ATP(4-) + 6-deoxy-6-sulfo-D-fructofuranose(1-) -> ADP(3-) + hydron + 6-deoxy-6-sulfo-D-fructofuranose 1-phosphate(3-)  (cytosol)
   Genes: NKLFFJBJ_04436
   Rhea 40443

136. 6-deoxy-6-sulfofructose-1-phosphate aldolase
   6-deoxy-6-sulfo-D-fructofuranose 1-phosphate(3-) -> glycerone phosphate(2-) + 3-sulfolactaldehyde(1-)  (cytosol)
   Genes: NKLFFJBJ_04433

137. ?-D-ribose 1-methylphosphonate 5-triphosphate synthase
   ATP(4-) + methylphosphonate(1-) -> adenine + alpha-D-ribose 1-methylphosphonate 5-triphosphate(5-)  (cytosol)
   Genes: NKLFFJBJ_04672 and NKLFFJBJ_04677 and NKLFFJBJ_04676 and NKLFFJBJ_04678
   Rhea 34679

138. RPnTP hydrolase
   H2O + alpha-D-ribose 1-methylphosphonate 5-triphosphate(5-) -> hydron + diphosphate(3-) + alpha-D-ribose 1-methylphosphonate 5-phosphate(3-)  (cytosol)
   Genes: NKLFFJBJ_04671
   Rhea 34683

139. carbon-phosphorous lyase
   alpha-D-ribose 1-methylphosphonate 5-phosphate(3-) -> methane + 5-phosphonato-alpha-D-ribose cyclic-1,2-phosphate(3-)  (cytosol)
   Genes: NKLFFJBJ_04675

140. 5-phospho-?-D-ribosyl 1,2-cyclic phosphate phosphodiesterase
   H2O + 5-phosphonato-alpha-D-ribose cyclic-1,2-phosphate(3-) -> hydron + alpha-D-ribose 1,5-bisphosphate(4-)  (cytosol)
   Genes: NKLFFJBJ_04668
   Rhea 34795

141. Fructoselysine Kinase
   ATP(4-) + fructosyllysine(1+) -> ADP(3-) + fructoselysine 6-phosphate(1-) + hydron  (cytosol)
   Genes: GAP
   Rhea 28378

142. Allose kinase, EC 2.7.1.55
   aldehydo-D-allose + ATP(4-) -> ADP(3-) + D-allose 6-phosphate(2-) + hydron  (cytosol)
   Genes: GAP
   Rhea 14805

143. Allose 6-phosphate isomerase, EC 5.3.1.6
   D-allose 6-phosphate(2-) <-> D-psicose 6-phosphate(2-)  (cytosol)
   Genes: GAP
   Rhea 28430

144. arabinose-5-phosphate isomerase, EC 5.3.1.13
   D-ribulose 5-phosphate(2-) <-> aldehydo-D-arabinose 5-phosphate(2-)  (cytosol)
   Genes: NKLFFJBJ_03669 or NKLFFJBJ_03128 or NKLFFJBJ_03406
   Rhea 23104

145. L-rhamnose isomerase, EC 5.3.1.14
   L-rhamnopyranose <-> L-rhamnulose  (cytosol)
   Genes: NKLFFJBJ_04457
   Rhea 23160

146. L(+)-tartrate dehydratase, EC 4.2.1.32
   L-tartrate(2-) -> H2O + oxaloacetate(2-)  (cytosol)
   Genes: NKLFFJBJ_03532
   Rhea 15413

147. D-mannonate hydrolyase, EC 4.2.1.8
   D-mannonate -> 2-dehydro-3-deoxy-D-gluconate + H2O  (cytosol)
   Genes: NKLFFJBJ_00051
   Rhea 20097

148. altronate hydrolase, EC 4.2.1.7
   D-altronate -> 2-dehydro-3-deoxy-D-gluconate + H2O  (cytosol)
   Genes: NKLFFJBJ_03563
   Rhea 15957

149. b-galactosidase, EC 3.2.1.108, 3.2.1.23
   H2O + lactose -> alpha-D-galactose + D-glucopyranose  (cytosol)
   Genes: NKLFFJBJ_00511

150. xylose isomerase, EC 5.3.1.5
   D-xylopyranose <-> D-xylulose  (cytosol)
   Genes: NKLFFJBJ_04078

151. Phosphoglycolate phosphatase, EC 3.1.3.18
   2-phosphonatoglycolate(3-) + H2O -> glycolate + phosphate  (cytosol)
   Genes: NKLFFJBJ_03836
   Rhea 14369

152. Glycolate oxidase
   glycolate + ubiquinone-8 -> glyoxylate + ubiquinol-8  (cytosol)
   Genes: NKLFFJBJ_03446 and NKLFFJBJ_03445 and NKLFFJBJ_03444

153. Glycolate oxidase
   glycolate + menaquinone-8 -> glyoxylate + menaquinol-8  (cytosol)
   Genes: NKLFFJBJ_03446 and NKLFFJBJ_03445 and NKLFFJBJ_03444

154. Glycolate oxidase
   2-demethylmenaquinone-8 + glycolate -> 2-demethylmenaquinol-8 + glyoxylate  (cytosol)
   Genes: NKLFFJBJ_03446 and NKLFFJBJ_03445 and NKLFFJBJ_03444

155. adenosine hydrolase, EC 3.2.2.1, 3.2.2.7, 3.2.2.8
   adenosine + H2O -> adenine + D-ribofuranose  (cytosol)
   Genes: NKLFFJBJ_00190
   Rhea 18669

156. L-arabinose isomerase, EC 5.3.1.4, 5.3.1.5
   aldehydo-L-arabinose <-> L-ribulose  (cytosol)
   Genes: NKLFFJBJ_00226

157. L-fucose isomerase, EC 5.3.1.3
   alpha-L-fucose <-> L-fuculose  (cytosol)
   Genes: NKLFFJBJ_03232

158. N-acetylmuramate 6-phosphate hydrolase, EC 4.2.1.126
   N-acetyl-beta-muramate 6-phosphate + H2O -> N-acetyl-D-glucosamine 6-phosphate(2-) + (R)-lactate  (cytosol)
   Genes: NKLFFJBJ_02832

159. Cytidine hydrolase, EC 3.2.2.3, 3.2.2.8
   cytidine + H2O -> cytosine + D-ribofuranose  (cytosol)
   Genes: NKLFFJBJ_02543 or NKLFFJBJ_00820 or NKLFFJBJ_00190
   Rhea 27958

160. Taurine dioxygenase, EC 1.14.11.17
   2-oxoglutarate(2-) + dioxygen + taurine -> ammonioacetaldehyde + CO2 + hydron + sulfite + succinate(2-)  (cytosol)
   Genes: NKLFFJBJ_00531

161. phosphopentomutase 2 (deoxyribose), EC 5.4.2.7
   2-deoxy-alpha-D-ribose 1-phosphate(2-) <-> 2-deoxy-D-ribofuranose 5-phosphate(2-)  (cytosol)
   Genes: NKLFFJBJ_00134
   Rhea 27658

162. deoxyribose-phosphate aldolase, EC 4.1.2.4
   2-deoxy-D-ribofuranose 5-phosphate(2-) -> acetaldehyde + glyceraldehyde 3-phosphate(2-)  (cytosol)
   Genes: NKLFFJBJ_00131

163. N-Acetylneuraminate lyase, EC 4.1.3.3
   N-acetyl-beta-neuraminate -> N-acetyl-D-mannosamine + pyruvate  (cytosol)
   Genes: NKLFFJBJ_03692

164. glucarate dehydratase, EC 4.2.1.40
   D-glucarate(2-) -> 5-dehydro-4-deoxy-D-glucarate(2-) + H2O  (cytosol)
   Genes: NKLFFJBJ_03218 or NKLFFJBJ_03217
   Rhea 14573

165. 5-dehydro-4-deoxyglucarate aldolase, EC 4.1.2.20
   5-dehydro-4-deoxy-D-glucarate(2-) -> 2-hydroxy-3-oxopropanoate + pyruvate  (cytosol)
   Genes: NKLFFJBJ_03594
   Rhea 27726

166. hydroxypyruvate isomerase, EC 5.3.1.22
   3-hydroxypyruvate <-> 2-hydroxy-3-oxopropanoate  (cytosol)
   Genes: NKLFFJBJ_00689
   Rhea 11952

167. Arbutin 6-phosphate glucohydrolase, EC 3.2.1.86
   arbutin 6-phosphate(2-) + H2O -> D-glucopyranose 6-phosphate(2-) + hydroquinone  (cytosol)
   Genes: NKLFFJBJ_03322 or NKLFFJBJ_03136

168. Phytase (periplasm)
   6 H2O + myo-inositol hexakisphosphate(12-) -> myo-inositol + 6 phosphate  (periplasm)
   Genes: NKLFFJBJ_01227

169. alpha,alpha-trehalase (periplasm), EC 3.2.1.28
   H2O + alpha,alpha-trehalose -> 2 D-glucopyranose  (periplasm)
   Genes: NKLFFJBJ_01473

170. Lyxose isomerase, EC 5.3.1.-
   L-lyxopyranose -> L-xylulose  (cytosol)
   Genes: NKLFFJBJ_04457
   Rhea 28058

171. aldose-1-epimerase, EC 5.1.3.3
   beta-D-galactose -> alpha-D-galactose  (periplasm)
   Genes: NKLFFJBJ_00931
   Rhea 28675

172. UDPgalactose pyrophosphohydrolase, EC 3.6.1.45
   H2O + UDP-alpha-D-galactose(2-) -> alpha-D-galactose 1-phosphate(2-) + 2 hydron + uridine 5'-monophosphate(2-)  (periplasm)
   Genes: NKLFFJBJ_00655

173. D-galactose 1-phosphatase, EC 3.1.3.94
   alpha-D-galactose 1-phosphate(2-) + H2O -> alpha-D-galactose + phosphate  (periplasm)
   Genes: NKLFFJBJ_01245

174. UDP-N-acetyl-D-glucosamine pyrophosphohydrolase (periplasm), EC 3.6.1.45
   H2O + UDP-N-acetyl-alpha-D-glucosamine(2-) -> N-acetyl-alpha-D-glucosamine 1-phosphate(2-) + 2 hydron + uridine 5'-monophosphate(2-)  (periplasm)
   Genes: NKLFFJBJ_00655
   Rhea 29547

175. N-acetyl-D-glucosamine 1-phosphatase (periplasm), EC 3.1.3.10
   N-acetyl-alpha-D-glucosamine 1-phosphate(2-) + H2O -> N-acetyl-D-glucosamine + phosphate  (periplasm)

176. UDP-N-acetyl-D-galactosamine pyrophosphohydrolase (periplasm), EC 3.6.1.45
   H2O + UDP-N-acetyl-alpha-D-galactosamine(2-) -> N-acetyl-alpha-D-galactosamine 1-phosphate(2-) + 2 hydron + uridine 5'-monophosphate(2-)  (periplasm)
   Genes: NKLFFJBJ_00655
   Rhea 29851

177. N-acetyl-D-galactosamine 1-phosphatase (periplasm), EC 3.1.3.10
   N-acetyl-alpha-D-galactosamine 1-phosphate(2-) + H2O -> N-acetyl-alpha-D-galactosamine + phosphate  (periplasm)

178. UDP-D-glucuronate pyrophosphohydrolase (periplasm)
   H2O + UDP-alpha-D-glucuronate(3-) -> 1-phosphonato-alpha-D-glucuronate(3-) + 2 hydron + uridine 5'-monophosphate(2-)  (periplasm)
   Genes: NKLFFJBJ_00655
   Rhea 29559

179. Glucuronate 1-phosphate phosphatase (periplasm)
   1-phosphonato-alpha-D-glucuronate(3-) + H2O -> D-glucopyranuronate + phosphate  (periplasm)

180. b-galactosidase, EC 3.2.1.108, 3.2.1.23
   H2O + lactose -> alpha-D-galactose + D-glucopyranose  (periplasm)
   Genes: NKLFFJBJ_02514

181. L-fucose isomerase, EC 5.3.1.3
   D-arabinopyranose <-> D-ribulose  (cytosol)
   Genes: NKLFFJBJ_03232
   Rhea 13849

182. ribose 5-phosphate phosphatase
   H2O + D-ribofuranose 5-phosphate(2-) -> phosphate + D-ribofuranose  (periplasm)
   Genes: NKLFFJBJ_04628 or NKLFFJBJ_00545
   Rhea 29471

183. Uridine hydrolase, EC 3.2.2.3
   H2O + uridine -> D-ribofuranose + uracil  (cytosol)
   Genes: NKLFFJBJ_02543 or NKLFFJBJ_00820 or NKLFFJBJ_00190
   Rhea 15577

184. galactarate dehydratase, EC 4.2.1.42
   galactarate(2-) -> 5-dehydro-4-deoxy-D-glucarate(2-) + H2O  (cytosol)
   Genes: NKLFFJBJ_03596
   Rhea 16005

185. glycerol 2-phosphate phosphatase (periplasmic), EC 3.1.3.19
   glycerol 2-phosphate(2-) + H2O -> glycerol + phosphate  (periplasm)
   Genes: NKLFFJBJ_04628 or NKLFFJBJ_00545
   Rhea 13105

186. UDPglucose pyrophosphohydrolase, EC 3.6.1.45, 3.6.1.8, 3.6.1.9
   H2O + UDP-alpha-D-glucose(2-) -> D-glucopyranose 1-phosphate(2-) + 2 hydron + uridine 5'-monophosphate(2-)  (periplasm)
   Genes: NKLFFJBJ_00655

187. galactonate dehydratase, EC 4.2.1.140, 4.2.1.6
   D-galactonate -> 2-dehydro-3-deoxy-D-galactonate + H2O  (cytosol)
   Genes: NKLFFJBJ_04232
   Rhea 18649

188. 2-deoxyglucose-6-phosphatase, EC 3.1.3.68
   2-deoxy-D-glucopyranose 6-phosphate(2-) + H2O -> 2-deoxy-D-glucopyranose + phosphate  (cytosol)
   Genes: NKLFFJBJ_04373 or NKLFFJBJ_02064 or NKLFFJBJ_02682 or NKLFFJBJ_00620
   Rhea 22236

189. 6-phospho-beta-glucosidase
   6-phosphonato-beta-D-glucosyl-(1->4)-D-glucose(2-) + H2O -> D-glucopyranose 6-phosphate(2-) + D-glucopyranose  (cytosol)
   Genes: NKLFFJBJ_02072 or NKLFFJBJ_03136
   Rhea 10772

190. D(-)-tartrate dehydratase, EC 4.2.1.81
   D-tartrate(2-) -> H2O + oxaloacetate(2-)  (cytosol)
   Genes: NKLFFJBJ_04703
   Rhea 18289

191. cyclic bis(3->5')diguanylate phosphodiesterase
   c-di-GMP(2-) + H2O -> pGpG(3-) + hydron  (cytosol)
   Genes: NKLFFJBJ_02906 or NKLFFJBJ_01833 or NKLFFJBJ_04028 or NKLFFJBJ_01634 or NKLFFJBJ_00477
   Rhea 24902

192. D-xylonate dehydratase
   D-xylonate <-> 2-dehydro-3-deoxy-D-arabinonate + H2O  (cytosol)
   Genes: NKLFFJBJ_00021
   Rhea 19157

193. Phosphogluconate phosphatase
   6-phosphonatooxy-D-gluconate + H2O -> D-gluconate + phosphate  (cytosol)
   Genes: NKLFFJBJ_04256 or NKLFFJBJ_03107

194. glycerol-2-phosphate phosphatase, EC 3.1.3.19
   glycerol 2-phosphate(2-) + H2O -> glycerol + phosphate  (cytosol)
   Genes: NKLFFJBJ_02945
   Rhea 13105

195. 2-hydroxyethyldisulfide reductase
   2,2'-dithiodiethanol + 2 glutathionate(1-) -> glutathione disulfide(2-) + 2 mercaptoethanol  (cytosol)
   Genes: NKLFFJBJ_03463 or NKLFFJBJ_02691

196. phenylhydantoinase
   D-5-phenylhydantoin + H2O -> N-carbamoyl-D-phenylglycine  (cytosol)
   Genes: NKLFFJBJ_03291
   Rhea 51664

197. chito-oligosaccharide mono-deacetylase
   diacetylchitobiose-6'-phosphate(2-) + H2O -> acetate + N'-monoacetylchitobiose-6'-phosphate(1-)  (cytosol)
   Genes: NKLFFJBJ_02071
   Rhea 35083

198. monoacetylchitobiose-6-phosphate hydrolase
   H2O + N'-monoacetylchitobiose-6'-phosphate(1-) -> N-acetyl-D-glucosamine 6-phosphate(2-) + 2-ammonio-2-deoxy-D-glucopyranose  (cytosol)
   Genes: NKLFFJBJ_02072
   Rhea 35087

199. erythrose-4-phosphate phosphatase
   D-erythrose 4-phosphate(2-) + H2O -> D-erythrose + phosphate  (cytosol)
   Genes: NKLFFJBJ_01058 or NKLFFJBJ_02682 or NKLFFJBJ_03107 or NKLFFJBJ_04373 or NKLFFJBJ_02064
   Rhea 66376

200. Ribulose-5-Phosphate Phosphatase
   H2O + D-ribulose 5-phosphate(2-) -> phosphate + D-ribulose  (cytosol)
   Genes: NKLFFJBJ_02682

201. 3-phosphohydroxypyruvate phosphatase
   3-phosphonatooxypyruvate(3-) + H2O -> 3-hydroxypyruvate + phosphate  (cytosol)
   Genes: NKLFFJBJ_02155
   Rhea 35543

202. sulfoquinovosidase
   H2O + 3-(alpha-D-6-sulfoquinovosyl)-sn-glycerol(1-) -> glycerol + 6-sulfo-alpha-D-quinovose(1-)  (cytosol)
   Genes: NKLFFJBJ_04430
   Rhea 70727

203. sulfoquinovose isomerase
   6-sulfo-alpha-D-quinovose(1-) -> 6-deoxy-6-sulfo-D-fructofuranose(1-)  (cytosol)
   Genes: NKLFFJBJ_04432

204. D-fructose 1-phosphate phosphatase
   beta-D-fructofuranose 1-phosphate(2-) + H2O -> beta-D-fructofuranose + phosphate  (cytosol)
   Genes: NKLFFJBJ_03107 or NKLFFJBJ_02682 or NKLFFJBJ_01058 or NKLFFJBJ_04237

205. 2-O-alpha-mannosyl-6-phosphate-D-glycerate hydrolase, EC 3.2.1.170
   H2O + 2-O-(6-phospho-alpha-D-mannosyl)-D-glycerate -> D-glycerate + alpha-D-mannose 6-phosphate(2-)  (cytosol)
   Genes: GAP
   Rhea 27866

206. fructoselysine 3-epimerase
   psicosyllysine(1+) <-> fructosyllysine(1+)  (cytosol)
   Genes: GAP
   Rhea 28390

207. hydroxyphenylacetyl-CoA thioesterase
   3,4-dihydroxyphenylacetyl-CoA(4-) + H2O -> (3,4-dihydroxyphenyl)acetate + coenzyme A(4-) + hydron  (cytosol)
   Genes: GAP
   Rhea 70419

208. L-rhamnonate dehydratase
   L-rhamnonate <-> H2O + 2-dehydro-3-deoxy-L-rhamnonate  (cytosol)
   Genes: GAP
   Rhea 23080

Subsystem: Alternate Carbon Metabolism